One subsystem of OtherAsp_10_50_loc (panAsp-GEM), a genome-scale metabolic model of Aspergillus: 300 reactions and 16 genes (part 1 of 3).

1. acyl-[acyl-carrier protein]:NADP+ oxidoreductase, EC 1.3.1.10, 1.3.1.39, 1.3.1.104, 1.3.1.-
   NADP+ + Acyl-[acyl-carrier protein] <-> NADPH + H+ + trans-2,3-Dehydroacyl-[acyl-carrier protein]  (cytoplasm)
   Genes: cluster_22
   Note: Included by getKEGGModelForOrganism (using HMMs)

2. acyl-[acyl-carrier protein]:NADP+ oxidoreductase, EC 1.3.1.10, 1.3.1.39, 1.3.1.104, 1.3.1.-
   NADP+ + Acyl-[acyl-carrier protein] <-> NADPH + H+ + trans-2,3-Dehydroacyl-[acyl-carrier protein]  (cytoplasm)
   Genes: cluster_119
   Note: Included by getKEGGModelForOrganism (using HMMs)

3. acyl-[acyl-carrier protein]:NADP+ oxidoreductase, EC 1.3.1.10, 1.3.1.39, 1.3.1.104, 1.3.1.-
   NADP+ + Acyl-[acyl-carrier protein] <-> NADPH + H+ + trans-2,3-Dehydroacyl-[acyl-carrier protein]  (cytoplasm)
   Genes: cluster_46
   Note: Included by getKEGGModelForOrganism (using HMMs)

4. acyl-[acyl-carrier protein]:NADP+ oxidoreductase, EC 1.3.1.10, 1.3.1.39, 1.3.1.104, 1.3.1.-
   NADP+ + Acyl-[acyl-carrier protein] <-> NADPH + H+ + trans-2,3-Dehydroacyl-[acyl-carrier protein]  (cytoplasm)
   Genes: cluster_96
   Note: Included by getKEGGModelForOrganism (using HMMs)

5. acyl-[acyl-carrier protein]:NADP+ oxidoreductase, EC 1.3.1.10, 1.3.1.39, 1.3.1.104, 1.3.1.-
   NADP+ + Acyl-[acyl-carrier protein] <-> NADPH + H+ + trans-2,3-Dehydroacyl-[acyl-carrier protein]  (cytoplasm)
   Genes: cluster_109
   Note: Included by getKEGGModelForOrganism (using HMMs)

6. acyl-[acyl-carrier protein]:NADP+ oxidoreductase, EC 1.3.1.10, 1.3.1.39, 1.3.1.104, 1.3.1.-
   NADP+ + Acyl-[acyl-carrier protein] <-> NADPH + H+ + trans-2,3-Dehydroacyl-[acyl-carrier protein]  (cytoplasm)
   Genes: cluster_159
   Note: Included by getKEGGModelForOrganism (using HMMs)

7. acyl-[acyl-carrier protein]:NADP+ oxidoreductase, EC 1.3.1.10, 1.3.1.39, 1.3.1.104, 1.3.1.-
   NADP+ + Acyl-[acyl-carrier protein] <-> NADPH + H+ + trans-2,3-Dehydroacyl-[acyl-carrier protein]  (cytoplasm)
   Genes: cluster_844
   Note: Included by getKEGGModelForOrganism (using HMMs)

8. acyl-[acyl-carrier protein]:NADP+ oxidoreductase, EC 1.3.1.10, 1.3.1.39, 1.3.1.104, 1.3.1.-
   NADP+ + Acyl-[acyl-carrier protein] <-> NADPH + H+ + trans-2,3-Dehydroacyl-[acyl-carrier protein]  (cytoplasm)
   Genes: cluster_385
   Note: Included by getKEGGModelForOrganism (using HMMs)

9. hexadecanoyl-[acyl-carrier protein] hydrolase, EC 2.3.1.85, 3.1.2.14
   H2O + Hexadecanoyl-[acp] <-> Acyl-carrier protein + Hexadecanoic acid  (cytoplasm)
   Genes: cluster_22
   Note: Included by getKEGGModelForOrganism (using HMMs)

10. acetyl-CoA:[acyl-carrier-protein] S-acetyltransferase, EC 2.3.1.38, 2.3.1.85, 2.3.1.86, 2.3.1.-
   Acetyl-CoA + Acyl-carrier protein <-> CoA + Acetyl-[acyl-carrier protein]  (cytoplasm)
   Genes: cluster_22
   Note: Included by getKEGGModelForOrganism (using HMMs)

11. Acyl-[acyl-carrier-protein]:malonyl-[acyl-carrier-protein] C-acyltransferase (decarboxylating), EC 2.3.1.41, 2.3.1.85, 2.3.1.86, 2.3.1.179
   Malonyl-[acyl-carrier protein] + Acetyl-[acyl-carrier protein] <-> CO2 + Acyl-carrier protein + Acetoacetyl-[acp]  (cytoplasm)
   Genes: cluster_22
   Note: Included by getKEGGModelForOrganism (using HMMs)

12. Malonyl-CoA:[acyl-carrier-protein] S-malonyltransferase, EC 2.3.1.39, 2.3.1.85, 2.3.1.86, 2.3.1.-
   Malonyl-CoA + Acyl-carrier protein <-> CoA + Malonyl-[acyl-carrier protein]  (cytoplasm)
   Genes: cluster_22
   Note: Included by getKEGGModelForOrganism (using HMMs)

13. dodecanoyl-[acyl-carrier-protein]:malonyl-[acyl-carrier-protein] C-acyltransferase (decarboxylating), EC 2.3.1.41, 2.3.1.85, 2.3.1.86, 2.3.1.179
   Malonyl-[acyl-carrier protein] + Dodecanoyl-[acyl-carrier protein] <-> CO2 + Acyl-carrier protein + 3-Oxotetradecanoyl-[acp]  (cytoplasm)
   Genes: cluster_22
   Note: Included by getKEGGModelForOrganism (using HMMs)

14. butyryl-[acyl-carrier protein]:malonyl-[acyl-carrier-protein] C-acyltransferase (decarboxylating), EC 2.3.1.41, 2.3.1.85, 2.3.1.86, 2.3.1.179
   Malonyl-[acyl-carrier protein] + Butyryl-[acp] <-> CO2 + Acyl-carrier protein + 3-Oxohexanoyl-[acp]  (cytoplasm)
   Genes: cluster_22
   Note: Included by getKEGGModelForOrganism (using HMMs)

15. hexanoyl-[acyl-carrier protein]:malonyl-[acyl-carrier-protein] C-acyltransferase (decarboxylating), EC 2.3.1.41, 2.3.1.85, 2.3.1.86, 2.3.1.179
   Malonyl-[acyl-carrier protein] + Hexanoyl-[acp] <-> CO2 + Acyl-carrier protein + 3-Oxooctanoyl-[acp]  (cytoplasm)
   Genes: cluster_22
   Note: Included by getKEGGModelForOrganism (using HMMs)

16. Octanoyl-[acyl-carrier protein]:malonyl-[acyl-carrier-protein] C-acyltransferase (decarboxylating), EC 2.3.1.41, 2.3.1.85, 2.3.1.86, 2.3.1.179
   Malonyl-[acyl-carrier protein] + Octanoyl-[acp] <-> CO2 + Acyl-carrier protein + 3-Oxodecanoyl-[acp]  (cytoplasm)
   Genes: cluster_22
   Note: Included by getKEGGModelForOrganism (using HMMs)

17. Decanoyl-[acyl-carrier protein]:malonyl-[acyl-carrier-protein] C-acyltransferase (decarboxylating), EC 2.3.1.41, 2.3.1.85, 2.3.1.86, 2.3.1.179
   Malonyl-[acyl-carrier protein] + Decanoyl-[acp] <-> CO2 + Acyl-carrier protein + 3-Oxododecanoyl-[acp]  (cytoplasm)
   Genes: cluster_22
   Note: Included by getKEGGModelForOrganism (using HMMs)

18. Tetradecanoyl-[acyl-carrier protein]:malonyl-[acyl-carrier-protein] C-acyltransferase (decarboxylating), EC 2.3.1.41, 2.3.1.85, 2.3.1.86, 2.3.1.179
   Malonyl-[acyl-carrier protein] + Tetradecanoyl-[acp] <-> CO2 + Acyl-carrier protein + 3-Oxohexadecanoyl-[acp]  (cytoplasm)
   Genes: cluster_22
   Note: Included by getKEGGModelForOrganism (using HMMs)

19. tetradecanoyl-[acyl-carrier protein] hydrolase, EC 3.1.2.14
   H2O + Tetradecanoyl-[acp] <-> Acyl-carrier protein + Tetradecanoic acid  (cytoplasm)
   Genes: cluster_22
   Note: Included by getKEGGModelForOrganism (using HMMs)

20. palmitoyl-[acp]:CoA S-palmitoyltransferase, EC 2.3.1.86, 2.3.1.-
   CoA + Hexadecanoyl-[acp] <-> Palmitoyl-CoA + Acyl-carrier protein  (cytoplasm)
   Genes: cluster_385
   Note: Included by getKEGGModelForOrganism (using HMMs)

21. acetyl-CoA:[acyl-carrier-protein] S-acetyltransferase, EC 2.3.1.38, 2.3.1.85, 2.3.1.86, 2.3.1.-
   Acetyl-CoA + Acyl-carrier protein <-> CoA + Acetyl-[acyl-carrier protein]  (cytoplasm)
   Genes: cluster_119
   Note: Included by getKEGGModelForOrganism (using HMMs)

22. acetyl-CoA:[acyl-carrier-protein] S-acetyltransferase, EC 2.3.1.38, 2.3.1.85, 2.3.1.86, 2.3.1.-
   Acetyl-CoA + Acyl-carrier protein <-> CoA + Acetyl-[acyl-carrier protein]  (cytoplasm)
   Genes: cluster_46
   Note: Included by getKEGGModelForOrganism (using HMMs)

23. acetyl-CoA:[acyl-carrier-protein] S-acetyltransferase, EC 2.3.1.38, 2.3.1.85, 2.3.1.86, 2.3.1.-
   Acetyl-CoA + Acyl-carrier protein <-> CoA + Acetyl-[acyl-carrier protein]  (cytoplasm)
   Genes: cluster_96
   Note: Included by getKEGGModelForOrganism (using HMMs)

24. acetyl-CoA:[acyl-carrier-protein] S-acetyltransferase, EC 2.3.1.38, 2.3.1.85, 2.3.1.86, 2.3.1.-
   Acetyl-CoA + Acyl-carrier protein <-> CoA + Acetyl-[acyl-carrier protein]  (cytoplasm)
   Genes: cluster_109
   Note: Included by getKEGGModelForOrganism (using HMMs)

25. acetyl-CoA:[acyl-carrier-protein] S-acetyltransferase, EC 2.3.1.38, 2.3.1.85, 2.3.1.86, 2.3.1.-
   Acetyl-CoA + Acyl-carrier protein <-> CoA + Acetyl-[acyl-carrier protein]  (cytoplasm)
   Genes: cluster_159
   Note: Included by getKEGGModelForOrganism (using HMMs)

26. acetyl-CoA:[acyl-carrier-protein] S-acetyltransferase, EC 2.3.1.38, 2.3.1.85, 2.3.1.86, 2.3.1.-
   Acetyl-CoA + Acyl-carrier protein <-> CoA + Acetyl-[acyl-carrier protein]  (cytoplasm)
   Genes: cluster_844
   Note: Included by getKEGGModelForOrganism (using HMMs)

27. acetyl-CoA:[acyl-carrier-protein] S-acetyltransferase, EC 2.3.1.38, 2.3.1.85, 2.3.1.86, 2.3.1.-
   Acetyl-CoA + Acyl-carrier protein <-> CoA + Acetyl-[acyl-carrier protein]  (cytoplasm)
   Genes: cluster_385
   Note: Included by getKEGGModelForOrganism (using HMMs)

28. Acyl-[acyl-carrier-protein]:malonyl-[acyl-carrier-protein] C-acyltransferase (decarboxylating), EC 2.3.1.41, 2.3.1.85, 2.3.1.86, 2.3.1.179
   Malonyl-[acyl-carrier protein] + Acetyl-[acyl-carrier protein] <-> CO2 + Acyl-carrier protein + Acetoacetyl-[acp]  (cytoplasm)
   Genes: cluster_119
   Note: Included by getKEGGModelForOrganism (using HMMs)

29. Malonyl-CoA:[acyl-carrier-protein] S-malonyltransferase, EC 2.3.1.39, 2.3.1.85, 2.3.1.86, 2.3.1.-
   Malonyl-CoA + Acyl-carrier protein <-> CoA + Malonyl-[acyl-carrier protein]  (cytoplasm)
   Genes: cluster_119
   Note: Included by getKEGGModelForOrganism (using HMMs)

30. Malonyl-CoA:[acyl-carrier-protein] S-malonyltransferase, EC 2.3.1.39, 2.3.1.85, 2.3.1.86, 2.3.1.-
   Malonyl-CoA + Acyl-carrier protein <-> CoA + Malonyl-[acyl-carrier protein]  (cytoplasm)
   Genes: cluster_46
   Note: Included by getKEGGModelForOrganism (using HMMs)

31. Malonyl-CoA:[acyl-carrier-protein] S-malonyltransferase, EC 2.3.1.39, 2.3.1.85, 2.3.1.86, 2.3.1.-
   Malonyl-CoA + Acyl-carrier protein <-> CoA + Malonyl-[acyl-carrier protein]  (cytoplasm)
   Genes: cluster_96
   Note: Included by getKEGGModelForOrganism (using HMMs)

32. Malonyl-CoA:[acyl-carrier-protein] S-malonyltransferase, EC 2.3.1.39, 2.3.1.85, 2.3.1.86, 2.3.1.-
   Malonyl-CoA + Acyl-carrier protein <-> CoA + Malonyl-[acyl-carrier protein]  (cytoplasm)
   Genes: cluster_109
   Note: Included by getKEGGModelForOrganism (using HMMs)

33. Malonyl-CoA:[acyl-carrier-protein] S-malonyltransferase, EC 2.3.1.39, 2.3.1.85, 2.3.1.86, 2.3.1.-
   Malonyl-CoA + Acyl-carrier protein <-> CoA + Malonyl-[acyl-carrier protein]  (cytoplasm)
   Genes: cluster_159
   Note: Included by getKEGGModelForOrganism (using HMMs)

34. Malonyl-CoA:[acyl-carrier-protein] S-malonyltransferase, EC 2.3.1.39, 2.3.1.85, 2.3.1.86, 2.3.1.-
   Malonyl-CoA + Acyl-carrier protein <-> CoA + Malonyl-[acyl-carrier protein]  (cytoplasm)
   Genes: cluster_844
   Note: Included by getKEGGModelForOrganism (using HMMs)

35. Malonyl-CoA:[acyl-carrier-protein] S-malonyltransferase, EC 2.3.1.39, 2.3.1.85, 2.3.1.86, 2.3.1.-
   Malonyl-CoA + Acyl-carrier protein <-> CoA + Malonyl-[acyl-carrier protein]  (cytoplasm)
   Genes: cluster_385
   Note: Included by getKEGGModelForOrganism (using HMMs)

36. Acyl-[acyl-carrier-protein]:malonyl-[acyl-carrier-protein] C-acyltransferase (decarboxylating), EC 2.3.1.41, 2.3.1.85, 2.3.1.86, 2.3.1.179
   Malonyl-[acyl-carrier protein] + Acetyl-[acyl-carrier protein] <-> CO2 + Acyl-carrier protein + Acetoacetyl-[acp]  (cytoplasm)
   Genes: cluster_46
   Note: Included by getKEGGModelForOrganism (using HMMs)

37. hexadecanoyl-[acyl-carrier protein] hydrolase, EC 2.3.1.85, 3.1.2.14
   H2O + Hexadecanoyl-[acp] <-> Acyl-carrier protein + Hexadecanoic acid  (cytoplasm)
   Genes: cluster_119
   Note: Included by getKEGGModelForOrganism (using HMMs)

38. hexadecanoyl-[acyl-carrier protein] hydrolase, EC 2.3.1.85, 3.1.2.14
   H2O + Hexadecanoyl-[acp] <-> Acyl-carrier protein + Hexadecanoic acid  (cytoplasm)
   Genes: cluster_46
   Note: Included by getKEGGModelForOrganism (using HMMs)

39. hexadecanoyl-[acyl-carrier protein] hydrolase, EC 2.3.1.85, 3.1.2.14
   H2O + Hexadecanoyl-[acp] <-> Acyl-carrier protein + Hexadecanoic acid  (cytoplasm)
   Genes: cluster_96
   Note: Included by getKEGGModelForOrganism (using HMMs)

40. hexadecanoyl-[acyl-carrier protein] hydrolase, EC 2.3.1.85, 3.1.2.14
   H2O + Hexadecanoyl-[acp] <-> Acyl-carrier protein + Hexadecanoic acid  (cytoplasm)
   Genes: cluster_109
   Note: Included by getKEGGModelForOrganism (using HMMs)

41. hexadecanoyl-[acyl-carrier protein] hydrolase, EC 2.3.1.85, 3.1.2.14
   H2O + Hexadecanoyl-[acp] <-> Acyl-carrier protein + Hexadecanoic acid  (cytoplasm)
   Genes: cluster_159
   Note: Included by getKEGGModelForOrganism (using HMMs)

42. hexadecanoyl-[acyl-carrier protein] hydrolase, EC 2.3.1.85, 3.1.2.14
   H2O + Hexadecanoyl-[acp] <-> Acyl-carrier protein + Hexadecanoic acid  (cytoplasm)
   Genes: cluster_844
   Note: Included by getKEGGModelForOrganism (using HMMs)

43. Acyl-[acyl-carrier-protein]:malonyl-[acyl-carrier-protein] C-acyltransferase (decarboxylating), EC 2.3.1.41, 2.3.1.85, 2.3.1.86, 2.3.1.179
   Malonyl-[acyl-carrier protein] + Acetyl-[acyl-carrier protein] <-> CO2 + Acyl-carrier protein + Acetoacetyl-[acp]  (cytoplasm)
   Genes: cluster_96
   Note: Included by getKEGGModelForOrganism (using HMMs)

44. Acyl-[acyl-carrier-protein]:malonyl-[acyl-carrier-protein] C-acyltransferase (decarboxylating), EC 2.3.1.41, 2.3.1.85, 2.3.1.86, 2.3.1.179
   Malonyl-[acyl-carrier protein] + Acetyl-[acyl-carrier protein] <-> CO2 + Acyl-carrier protein + Acetoacetyl-[acp]  (cytoplasm)
   Genes: cluster_109
   Note: Included by getKEGGModelForOrganism (using HMMs)

45. Acyl-[acyl-carrier-protein]:malonyl-[acyl-carrier-protein] C-acyltransferase (decarboxylating), EC 2.3.1.41, 2.3.1.85, 2.3.1.86, 2.3.1.179
   Malonyl-[acyl-carrier protein] + Acetyl-[acyl-carrier protein] <-> CO2 + Acyl-carrier protein + Acetoacetyl-[acp]  (cytoplasm)
   Genes: cluster_159
   Note: Included by getKEGGModelForOrganism (using HMMs)

46. Acyl-[acyl-carrier-protein]:malonyl-[acyl-carrier-protein] C-acyltransferase (decarboxylating), EC 2.3.1.41, 2.3.1.85, 2.3.1.86, 2.3.1.179
   Malonyl-[acyl-carrier protein] + Acetyl-[acyl-carrier protein] <-> CO2 + Acyl-carrier protein + Acetoacetyl-[acp]  (cytoplasm)
   Genes: cluster_844
   Note: Included by getKEGGModelForOrganism (using HMMs)

47. dodecanoyl-[acyl-carrier-protein]:malonyl-[acyl-carrier-protein] C-acyltransferase (decarboxylating), EC 2.3.1.41, 2.3.1.85, 2.3.1.86, 2.3.1.179
   Malonyl-[acyl-carrier protein] + Dodecanoyl-[acyl-carrier protein] <-> CO2 + Acyl-carrier protein + 3-Oxotetradecanoyl-[acp]  (cytoplasm)
   Genes: cluster_119
   Note: Included by getKEGGModelForOrganism (using HMMs)

48. dodecanoyl-[acyl-carrier-protein]:malonyl-[acyl-carrier-protein] C-acyltransferase (decarboxylating), EC 2.3.1.41, 2.3.1.85, 2.3.1.86, 2.3.1.179
   Malonyl-[acyl-carrier protein] + Dodecanoyl-[acyl-carrier protein] <-> CO2 + Acyl-carrier protein + 3-Oxotetradecanoyl-[acp]  (cytoplasm)
   Genes: cluster_46
   Note: Included by getKEGGModelForOrganism (using HMMs)

49. dodecanoyl-[acyl-carrier-protein]:malonyl-[acyl-carrier-protein] C-acyltransferase (decarboxylating), EC 2.3.1.41, 2.3.1.85, 2.3.1.86, 2.3.1.179
   Malonyl-[acyl-carrier protein] + Dodecanoyl-[acyl-carrier protein] <-> CO2 + Acyl-carrier protein + 3-Oxotetradecanoyl-[acp]  (cytoplasm)
   Genes: cluster_96
   Note: Included by getKEGGModelForOrganism (using HMMs)

50. dodecanoyl-[acyl-carrier-protein]:malonyl-[acyl-carrier-protein] C-acyltransferase (decarboxylating), EC 2.3.1.41, 2.3.1.85, 2.3.1.86, 2.3.1.179
   Malonyl-[acyl-carrier protein] + Dodecanoyl-[acyl-carrier protein] <-> CO2 + Acyl-carrier protein + 3-Oxotetradecanoyl-[acp]  (cytoplasm)
   Genes: cluster_109
   Note: Included by getKEGGModelForOrganism (using HMMs)

51. dodecanoyl-[acyl-carrier-protein]:malonyl-[acyl-carrier-protein] C-acyltransferase (decarboxylating), EC 2.3.1.41, 2.3.1.85, 2.3.1.86, 2.3.1.179
   Malonyl-[acyl-carrier protein] + Dodecanoyl-[acyl-carrier protein] <-> CO2 + Acyl-carrier protein + 3-Oxotetradecanoyl-[acp]  (cytoplasm)
   Genes: cluster_159
   Note: Included by getKEGGModelForOrganism (using HMMs)

52. dodecanoyl-[acyl-carrier-protein]:malonyl-[acyl-carrier-protein] C-acyltransferase (decarboxylating), EC 2.3.1.41, 2.3.1.85, 2.3.1.86, 2.3.1.179
   Malonyl-[acyl-carrier protein] + Dodecanoyl-[acyl-carrier protein] <-> CO2 + Acyl-carrier protein + 3-Oxotetradecanoyl-[acp]  (cytoplasm)
   Genes: cluster_844
   Note: Included by getKEGGModelForOrganism (using HMMs)

53. butyryl-[acyl-carrier protein]:malonyl-[acyl-carrier-protein] C-acyltransferase (decarboxylating), EC 2.3.1.41, 2.3.1.85, 2.3.1.86, 2.3.1.179
   Malonyl-[acyl-carrier protein] + Butyryl-[acp] <-> CO2 + Acyl-carrier protein + 3-Oxohexanoyl-[acp]  (cytoplasm)
   Genes: cluster_119
   Note: Included by getKEGGModelForOrganism (using HMMs)

54. butyryl-[acyl-carrier protein]:malonyl-[acyl-carrier-protein] C-acyltransferase (decarboxylating), EC 2.3.1.41, 2.3.1.85, 2.3.1.86, 2.3.1.179
   Malonyl-[acyl-carrier protein] + Butyryl-[acp] <-> CO2 + Acyl-carrier protein + 3-Oxohexanoyl-[acp]  (cytoplasm)
   Genes: cluster_46
   Note: Included by getKEGGModelForOrganism (using HMMs)

55. butyryl-[acyl-carrier protein]:malonyl-[acyl-carrier-protein] C-acyltransferase (decarboxylating), EC 2.3.1.41, 2.3.1.85, 2.3.1.86, 2.3.1.179
   Malonyl-[acyl-carrier protein] + Butyryl-[acp] <-> CO2 + Acyl-carrier protein + 3-Oxohexanoyl-[acp]  (cytoplasm)
   Genes: cluster_96
   Note: Included by getKEGGModelForOrganism (using HMMs)

56. butyryl-[acyl-carrier protein]:malonyl-[acyl-carrier-protein] C-acyltransferase (decarboxylating), EC 2.3.1.41, 2.3.1.85, 2.3.1.86, 2.3.1.179
   Malonyl-[acyl-carrier protein] + Butyryl-[acp] <-> CO2 + Acyl-carrier protein + 3-Oxohexanoyl-[acp]  (cytoplasm)
   Genes: cluster_109
   Note: Included by getKEGGModelForOrganism (using HMMs)

57. butyryl-[acyl-carrier protein]:malonyl-[acyl-carrier-protein] C-acyltransferase (decarboxylating), EC 2.3.1.41, 2.3.1.85, 2.3.1.86, 2.3.1.179
   Malonyl-[acyl-carrier protein] + Butyryl-[acp] <-> CO2 + Acyl-carrier protein + 3-Oxohexanoyl-[acp]  (cytoplasm)
   Genes: cluster_159
   Note: Included by getKEGGModelForOrganism (using HMMs)

58. butyryl-[acyl-carrier protein]:malonyl-[acyl-carrier-protein] C-acyltransferase (decarboxylating), EC 2.3.1.41, 2.3.1.85, 2.3.1.86, 2.3.1.179
   Malonyl-[acyl-carrier protein] + Butyryl-[acp] <-> CO2 + Acyl-carrier protein + 3-Oxohexanoyl-[acp]  (cytoplasm)
   Genes: cluster_844
   Note: Included by getKEGGModelForOrganism (using HMMs)

59. hexanoyl-[acyl-carrier protein]:malonyl-[acyl-carrier-protein] C-acyltransferase (decarboxylating), EC 2.3.1.41, 2.3.1.85, 2.3.1.86, 2.3.1.179
   Malonyl-[acyl-carrier protein] + Hexanoyl-[acp] <-> CO2 + Acyl-carrier protein + 3-Oxooctanoyl-[acp]  (cytoplasm)
   Genes: cluster_119
   Note: Included by getKEGGModelForOrganism (using HMMs)

60. hexanoyl-[acyl-carrier protein]:malonyl-[acyl-carrier-protein] C-acyltransferase (decarboxylating), EC 2.3.1.41, 2.3.1.85, 2.3.1.86, 2.3.1.179
   Malonyl-[acyl-carrier protein] + Hexanoyl-[acp] <-> CO2 + Acyl-carrier protein + 3-Oxooctanoyl-[acp]  (cytoplasm)
   Genes: cluster_46
   Note: Included by getKEGGModelForOrganism (using HMMs)

61. hexanoyl-[acyl-carrier protein]:malonyl-[acyl-carrier-protein] C-acyltransferase (decarboxylating), EC 2.3.1.41, 2.3.1.85, 2.3.1.86, 2.3.1.179
   Malonyl-[acyl-carrier protein] + Hexanoyl-[acp] <-> CO2 + Acyl-carrier protein + 3-Oxooctanoyl-[acp]  (cytoplasm)
   Genes: cluster_96
   Note: Included by getKEGGModelForOrganism (using HMMs)

62. hexanoyl-[acyl-carrier protein]:malonyl-[acyl-carrier-protein] C-acyltransferase (decarboxylating), EC 2.3.1.41, 2.3.1.85, 2.3.1.86, 2.3.1.179
   Malonyl-[acyl-carrier protein] + Hexanoyl-[acp] <-> CO2 + Acyl-carrier protein + 3-Oxooctanoyl-[acp]  (cytoplasm)
   Genes: cluster_109
   Note: Included by getKEGGModelForOrganism (using HMMs)

63. hexanoyl-[acyl-carrier protein]:malonyl-[acyl-carrier-protein] C-acyltransferase (decarboxylating), EC 2.3.1.41, 2.3.1.85, 2.3.1.86, 2.3.1.179
   Malonyl-[acyl-carrier protein] + Hexanoyl-[acp] <-> CO2 + Acyl-carrier protein + 3-Oxooctanoyl-[acp]  (cytoplasm)
   Genes: cluster_159
   Note: Included by getKEGGModelForOrganism (using HMMs)

64. hexanoyl-[acyl-carrier protein]:malonyl-[acyl-carrier-protein] C-acyltransferase (decarboxylating), EC 2.3.1.41, 2.3.1.85, 2.3.1.86, 2.3.1.179
   Malonyl-[acyl-carrier protein] + Hexanoyl-[acp] <-> CO2 + Acyl-carrier protein + 3-Oxooctanoyl-[acp]  (cytoplasm)
   Genes: cluster_844
   Note: Included by getKEGGModelForOrganism (using HMMs)

65. Octanoyl-[acyl-carrier protein]:malonyl-[acyl-carrier-protein] C-acyltransferase (decarboxylating), EC 2.3.1.41, 2.3.1.85, 2.3.1.86, 2.3.1.179
   Malonyl-[acyl-carrier protein] + Octanoyl-[acp] <-> CO2 + Acyl-carrier protein + 3-Oxodecanoyl-[acp]  (cytoplasm)
   Genes: cluster_119
   Note: Included by getKEGGModelForOrganism (using HMMs)

66. Octanoyl-[acyl-carrier protein]:malonyl-[acyl-carrier-protein] C-acyltransferase (decarboxylating), EC 2.3.1.41, 2.3.1.85, 2.3.1.86, 2.3.1.179
   Malonyl-[acyl-carrier protein] + Octanoyl-[acp] <-> CO2 + Acyl-carrier protein + 3-Oxodecanoyl-[acp]  (cytoplasm)
   Genes: cluster_46
   Note: Included by getKEGGModelForOrganism (using HMMs)

67. Octanoyl-[acyl-carrier protein]:malonyl-[acyl-carrier-protein] C-acyltransferase (decarboxylating), EC 2.3.1.41, 2.3.1.85, 2.3.1.86, 2.3.1.179
   Malonyl-[acyl-carrier protein] + Octanoyl-[acp] <-> CO2 + Acyl-carrier protein + 3-Oxodecanoyl-[acp]  (cytoplasm)
   Genes: cluster_96
   Note: Included by getKEGGModelForOrganism (using HMMs)

68. Octanoyl-[acyl-carrier protein]:malonyl-[acyl-carrier-protein] C-acyltransferase (decarboxylating), EC 2.3.1.41, 2.3.1.85, 2.3.1.86, 2.3.1.179
   Malonyl-[acyl-carrier protein] + Octanoyl-[acp] <-> CO2 + Acyl-carrier protein + 3-Oxodecanoyl-[acp]  (cytoplasm)
   Genes: cluster_109
   Note: Included by getKEGGModelForOrganism (using HMMs)

69. Octanoyl-[acyl-carrier protein]:malonyl-[acyl-carrier-protein] C-acyltransferase (decarboxylating), EC 2.3.1.41, 2.3.1.85, 2.3.1.86, 2.3.1.179
   Malonyl-[acyl-carrier protein] + Octanoyl-[acp] <-> CO2 + Acyl-carrier protein + 3-Oxodecanoyl-[acp]  (cytoplasm)
   Genes: cluster_159
   Note: Included by getKEGGModelForOrganism (using HMMs)

70. Octanoyl-[acyl-carrier protein]:malonyl-[acyl-carrier-protein] C-acyltransferase (decarboxylating), EC 2.3.1.41, 2.3.1.85, 2.3.1.86, 2.3.1.179
   Malonyl-[acyl-carrier protein] + Octanoyl-[acp] <-> CO2 + Acyl-carrier protein + 3-Oxodecanoyl-[acp]  (cytoplasm)
   Genes: cluster_844
   Note: Included by getKEGGModelForOrganism (using HMMs)

71. Decanoyl-[acyl-carrier protein]:malonyl-[acyl-carrier-protein] C-acyltransferase (decarboxylating), EC 2.3.1.41, 2.3.1.85, 2.3.1.86, 2.3.1.179
   Malonyl-[acyl-carrier protein] + Decanoyl-[acp] <-> CO2 + Acyl-carrier protein + 3-Oxododecanoyl-[acp]  (cytoplasm)
   Genes: cluster_119
   Note: Included by getKEGGModelForOrganism (using HMMs)

72. Decanoyl-[acyl-carrier protein]:malonyl-[acyl-carrier-protein] C-acyltransferase (decarboxylating), EC 2.3.1.41, 2.3.1.85, 2.3.1.86, 2.3.1.179
   Malonyl-[acyl-carrier protein] + Decanoyl-[acp] <-> CO2 + Acyl-carrier protein + 3-Oxododecanoyl-[acp]  (cytoplasm)
   Genes: cluster_46
   Note: Included by getKEGGModelForOrganism (using HMMs)

73. Decanoyl-[acyl-carrier protein]:malonyl-[acyl-carrier-protein] C-acyltransferase (decarboxylating), EC 2.3.1.41, 2.3.1.85, 2.3.1.86, 2.3.1.179
   Malonyl-[acyl-carrier protein] + Decanoyl-[acp] <-> CO2 + Acyl-carrier protein + 3-Oxododecanoyl-[acp]  (cytoplasm)
   Genes: cluster_96
   Note: Included by getKEGGModelForOrganism (using HMMs)

74. Decanoyl-[acyl-carrier protein]:malonyl-[acyl-carrier-protein] C-acyltransferase (decarboxylating), EC 2.3.1.41, 2.3.1.85, 2.3.1.86, 2.3.1.179
   Malonyl-[acyl-carrier protein] + Decanoyl-[acp] <-> CO2 + Acyl-carrier protein + 3-Oxododecanoyl-[acp]  (cytoplasm)
   Genes: cluster_109
   Note: Included by getKEGGModelForOrganism (using HMMs)

75. Decanoyl-[acyl-carrier protein]:malonyl-[acyl-carrier-protein] C-acyltransferase (decarboxylating), EC 2.3.1.41, 2.3.1.85, 2.3.1.86, 2.3.1.179
   Malonyl-[acyl-carrier protein] + Decanoyl-[acp] <-> CO2 + Acyl-carrier protein + 3-Oxododecanoyl-[acp]  (cytoplasm)
   Genes: cluster_159
   Note: Included by getKEGGModelForOrganism (using HMMs)

76. Decanoyl-[acyl-carrier protein]:malonyl-[acyl-carrier-protein] C-acyltransferase (decarboxylating), EC 2.3.1.41, 2.3.1.85, 2.3.1.86, 2.3.1.179
   Malonyl-[acyl-carrier protein] + Decanoyl-[acp] <-> CO2 + Acyl-carrier protein + 3-Oxododecanoyl-[acp]  (cytoplasm)
   Genes: cluster_844
   Note: Included by getKEGGModelForOrganism (using HMMs)

77. Tetradecanoyl-[acyl-carrier protein]:malonyl-[acyl-carrier-protein] C-acyltransferase (decarboxylating), EC 2.3.1.41, 2.3.1.85, 2.3.1.86, 2.3.1.179
   Malonyl-[acyl-carrier protein] + Tetradecanoyl-[acp] <-> CO2 + Acyl-carrier protein + 3-Oxohexadecanoyl-[acp]  (cytoplasm)
   Genes: cluster_119
   Note: Included by getKEGGModelForOrganism (using HMMs)

78. Tetradecanoyl-[acyl-carrier protein]:malonyl-[acyl-carrier-protein] C-acyltransferase (decarboxylating), EC 2.3.1.41, 2.3.1.85, 2.3.1.86, 2.3.1.179
   Malonyl-[acyl-carrier protein] + Tetradecanoyl-[acp] <-> CO2 + Acyl-carrier protein + 3-Oxohexadecanoyl-[acp]  (cytoplasm)
   Genes: cluster_46
   Note: Included by getKEGGModelForOrganism (using HMMs)

79. Tetradecanoyl-[acyl-carrier protein]:malonyl-[acyl-carrier-protein] C-acyltransferase (decarboxylating), EC 2.3.1.41, 2.3.1.85, 2.3.1.86, 2.3.1.179
   Malonyl-[acyl-carrier protein] + Tetradecanoyl-[acp] <-> CO2 + Acyl-carrier protein + 3-Oxohexadecanoyl-[acp]  (cytoplasm)
   Genes: cluster_96
   Note: Included by getKEGGModelForOrganism (using HMMs)

80. Tetradecanoyl-[acyl-carrier protein]:malonyl-[acyl-carrier-protein] C-acyltransferase (decarboxylating), EC 2.3.1.41, 2.3.1.85, 2.3.1.86, 2.3.1.179
   Malonyl-[acyl-carrier protein] + Tetradecanoyl-[acp] <-> CO2 + Acyl-carrier protein + 3-Oxohexadecanoyl-[acp]  (cytoplasm)
   Genes: cluster_109
   Note: Included by getKEGGModelForOrganism (using HMMs)

81. Tetradecanoyl-[acyl-carrier protein]:malonyl-[acyl-carrier-protein] C-acyltransferase (decarboxylating), EC 2.3.1.41, 2.3.1.85, 2.3.1.86, 2.3.1.179
   Malonyl-[acyl-carrier protein] + Tetradecanoyl-[acp] <-> CO2 + Acyl-carrier protein + 3-Oxohexadecanoyl-[acp]  (cytoplasm)
   Genes: cluster_159
   Note: Included by getKEGGModelForOrganism (using HMMs)

82. Tetradecanoyl-[acyl-carrier protein]:malonyl-[acyl-carrier-protein] C-acyltransferase (decarboxylating), EC 2.3.1.41, 2.3.1.85, 2.3.1.86, 2.3.1.179
   Malonyl-[acyl-carrier protein] + Tetradecanoyl-[acp] <-> CO2 + Acyl-carrier protein + 3-Oxohexadecanoyl-[acp]  (cytoplasm)
   Genes: cluster_844
   Note: Included by getKEGGModelForOrganism (using HMMs)

83. tetradecanoyl-[acyl-carrier protein] hydrolase, EC 3.1.2.14
   H2O + Tetradecanoyl-[acp] <-> Acyl-carrier protein + Tetradecanoic acid  (cytoplasm)
   Genes: cluster_119
   Note: Included by getKEGGModelForOrganism (using HMMs)

84. tetradecanoyl-[acyl-carrier protein] hydrolase, EC 3.1.2.14
   H2O + Tetradecanoyl-[acp] <-> Acyl-carrier protein + Tetradecanoic acid  (cytoplasm)
   Genes: cluster_46
   Note: Included by getKEGGModelForOrganism (using HMMs)

85. tetradecanoyl-[acyl-carrier protein] hydrolase, EC 3.1.2.14
   H2O + Tetradecanoyl-[acp] <-> Acyl-carrier protein + Tetradecanoic acid  (cytoplasm)
   Genes: cluster_96
   Note: Included by getKEGGModelForOrganism (using HMMs)

86. tetradecanoyl-[acyl-carrier protein] hydrolase, EC 3.1.2.14
   H2O + Tetradecanoyl-[acp] <-> Acyl-carrier protein + Tetradecanoic acid  (cytoplasm)
   Genes: cluster_109
   Note: Included by getKEGGModelForOrganism (using HMMs)

87. tetradecanoyl-[acyl-carrier protein] hydrolase, EC 3.1.2.14
   H2O + Tetradecanoyl-[acp] <-> Acyl-carrier protein + Tetradecanoic acid  (cytoplasm)
   Genes: cluster_159
   Note: Included by getKEGGModelForOrganism (using HMMs)

88. tetradecanoyl-[acyl-carrier protein] hydrolase, EC 3.1.2.14
   H2O + Tetradecanoyl-[acp] <-> Acyl-carrier protein + Tetradecanoic acid  (cytoplasm)
   Genes: cluster_844
   Note: Included by getKEGGModelForOrganism (using HMMs)

89. (3R)-3-hydroxypalmitoyl-[acyl-carrier-protein]:NADP+ oxidoreductase, EC 1.1.1.100, 1.1.1.-, 2.3.1.85, 2.3.1.86
   NADP+ + (3R)-3-Hydroxypalmitoyl-[acyl-carrier protein] <-> NADPH + H+ + 3-Oxohexadecanoyl-[acp]  (cytoplasm)
   Genes: cluster_2325
   Note: Included by getKEGGModelForOrganism (using HMMs)

90. (3R)-3-hydroxypalmitoyl-[acyl-carrier-protein]:NADP+ oxidoreductase, EC 1.1.1.100, 1.1.1.-, 2.3.1.85, 2.3.1.86
   NADP+ + (3R)-3-Hydroxypalmitoyl-[acyl-carrier protein] <-> NADPH + H+ + 3-Oxohexadecanoyl-[acp]  (cytoplasm)
   Genes: cluster_14804
   Note: Included by getKEGGModelForOrganism (using HMMs)

91. (3R)-3-hydroxypalmitoyl-[acyl-carrier-protein]:NADP+ oxidoreductase, EC 1.1.1.100, 1.1.1.-, 2.3.1.85, 2.3.1.86
   NADP+ + (3R)-3-Hydroxypalmitoyl-[acyl-carrier protein] <-> NADPH + H+ + 3-Oxohexadecanoyl-[acp]  (cytoplasm)
   Genes: cluster_14476
   Note: Included by getKEGGModelForOrganism (using HMMs)

92. (3R)-3-hydroxypalmitoyl-[acyl-carrier-protein]:NADP+ oxidoreductase, EC 1.1.1.100, 1.1.1.-, 2.3.1.85, 2.3.1.86
   NADP+ + (3R)-3-Hydroxypalmitoyl-[acyl-carrier protein] <-> NADPH + H+ + 3-Oxohexadecanoyl-[acp]  (cytoplasm)
   Genes: cluster_22
   Note: Included by getKEGGModelForOrganism (using HMMs)

93. (3R)-3-hydroxypalmitoyl-[acyl-carrier-protein]:NADP+ oxidoreductase, EC 1.1.1.100, 1.1.1.-, 2.3.1.85, 2.3.1.86
   NADP+ + (3R)-3-Hydroxypalmitoyl-[acyl-carrier protein] <-> NADPH + H+ + 3-Oxohexadecanoyl-[acp]  (cytoplasm)
   Genes: cluster_119
   Note: Included by getKEGGModelForOrganism (using HMMs)

94. (3R)-3-hydroxypalmitoyl-[acyl-carrier-protein]:NADP+ oxidoreductase, EC 1.1.1.100, 1.1.1.-, 2.3.1.85, 2.3.1.86
   NADP+ + (3R)-3-Hydroxypalmitoyl-[acyl-carrier protein] <-> NADPH + H+ + 3-Oxohexadecanoyl-[acp]  (cytoplasm)
   Genes: cluster_46
   Note: Included by getKEGGModelForOrganism (using HMMs)

95. (3R)-3-hydroxypalmitoyl-[acyl-carrier-protein]:NADP+ oxidoreductase, EC 1.1.1.100, 1.1.1.-, 2.3.1.85, 2.3.1.86
   NADP+ + (3R)-3-Hydroxypalmitoyl-[acyl-carrier protein] <-> NADPH + H+ + 3-Oxohexadecanoyl-[acp]  (cytoplasm)
   Genes: cluster_96
   Note: Included by getKEGGModelForOrganism (using HMMs)

96. (3R)-3-hydroxypalmitoyl-[acyl-carrier-protein]:NADP+ oxidoreductase, EC 1.1.1.100, 1.1.1.-, 2.3.1.85, 2.3.1.86
   NADP+ + (3R)-3-Hydroxypalmitoyl-[acyl-carrier protein] <-> NADPH + H+ + 3-Oxohexadecanoyl-[acp]  (cytoplasm)
   Genes: cluster_109
   Note: Included by getKEGGModelForOrganism (using HMMs)

Subsystem: Fatty acid biosynthesis